A KEGG organism pathway
Organism: Streptomyces peucetius subsp. caesius (Prokaryotes > Bacteria > Actinomycetota > Streptomyces) (part 2 of 2)
The steps and any description are KEGG's general ones. This genome's genes are matched to them by orthology.

Reaction sequence 14 (genes listed for only part of it):
2) Carbamoyl phosphate => N-Carbamoyl-L-aspartate. Reaction R01397. No gene is listed for this step.
3) N-Carbamoyl-L-aspartate => (S)-Dihydroorotate. (S)-Dihydroorotate + H2O <=> N-Carbamoyl-L-aspartate (R01993, EC 3.5.2.3). Catalysed by dihydroorotase: CGZ69_05890.
4) (S)-Dihydroorotate => Orotate. (S)-Dihydroorotate + Quinone <=> Orotate + Hydroquinone (R01868, EC 1.3.5.2). Catalysed by dihydroorotate dehydrogenase: CGZ69_05870.
5) Orotate + 5-Phospho-alpha-D-ribose 1-diphosphate => Orotidine 5'-phosphate. Orotidine 5'-phosphate + Diphosphate <=> Orotate + 5-Phospho-alpha-D-ribose 1-diphosphate (R01870, EC 2.4.2.10). Catalysed by orotate phosphoribosyltransferase: CGZ69_19100.
6) Orotidine 5'-phosphate => UMP. Orotidine 5'-phosphate <=> UMP + CO2 (R00965, EC 4.1.1.23). Catalysed by orotidine-5'-phosphate decarboxylase: pyrF (CGZ69_05865), pyrF (CGZ69_10650).

Reaction sequence 15 (genes listed for only part of it):
1) L-Tryptophan => L-Formylkynurenine. L-Tryptophan + Oxygen <=> L-Formylkynurenine (R00678, EC 1.13.11.11). Catalysed by tryptophan 2,3-dioxygenase: CGZ69_19125.
2) L-Formylkynurenine => L-Kynurenine. Reaction R01959. No gene is listed for this step.
3) L-Kynurenine => 3-Hydroxy-L-kynurenine. Reaction R01960. No gene is listed for this step.
4) 3-Hydroxy-L-kynurenine => 3-Hydroxyanthranilate. 3-Hydroxy-L-kynurenine + H2O <=> 3-Hydroxyanthranilate + L-Alanine (R02668, EC 3.7.1.3). Catalysed by kynureninase: kynU (CGZ69_19130).
5) 3-Hydroxyanthranilate => 2-Amino-3-carboxymuconate semialdehyde. Reaction R02665. No gene is listed for this step.
6) 2-Amino-3-carboxymuconate semialdehyde => Quinolinate. Quinolinate + H2O <=> 2-Amino-3-carboxymuconate semialdehyde (R04293). Non-enzymatic.
7) Quinolinate => Nicotinate D-ribonucleotide. Reaction R03348 (CGZ69_19950), as in step 3 of reaction sequence 7.
8) Nicotinate D-ribonucleotide => Deamino-NAD+. Reaction R03005 (CGZ69_11700), as in step 4 of reaction sequence 7.
9) Deamino-NAD+ => NAD+. Reaction R00257 (CGZ69_09705), as in step 5 of reaction sequence 7.

Reaction sequence 16 (genes listed for only part of it):
1) L-Valine <=> 3-Methyl-2-oxobutanoic acid. L-Valine + 2-Oxoglutarate <=> 3-Methyl-2-oxobutanoic acid + L-Glutamate (R01214, EC 2.6.1.42). Catalysed by branched-chain amino acid aminotransferase: CGZ69_06195, CGZ69_14305, CGZ69_25245, CGZ69_25645.
2) 3-Methyl-2-oxobutanoic acid => 2-Dehydropantoate. 5,10-Methylenetetrahydrofolate + 3-Methyl-2-oxobutanoic acid + H2O <=> Tetrahydrofolate + 2-Dehydropantoate (R01226, EC 2.1.2.11). Catalysed by 3-methyl-2-oxobutanoate hydroxymethyltransferase: panB (CGZ69_09720).
3) 2-Dehydropantoate => (R)-Pantoate. Reaction R02472. No gene is listed for this step.
4) New starting compound: L-Aspartate => beta-Alanine. L-Aspartate <=> beta-Alanine + CO2 (R00489, EC 4.1.1.11). Catalysed by aspartate 1-decarboxylase: CGZ69_32415.
5) (R)-Pantoate + beta-Alanine => Pantothenate. ATP + (R)-Pantoate + beta-Alanine <=> AMP + Diphosphate + Pantothenate (R02473, EC 6.3.2.1). Catalysed by pantoate--beta-alanine ligase: CGZ69_19940.

Reaction sequence 17 (genes listed for only part of it):
1) GTP => (8S)-3',8-Cyclo-7,8-dihydroguanosine 5'-triphosphate. GTP + S-Adenosyl-L-methionine + Reduced acceptor <=> (8S)-3',8-Cyclo-7,8-dihydroguanosine 5'-triphosphate + 5'-Deoxyadenosine + L-Methionine + Acceptor (R09394, EC 4.1.99.22). Catalysed by GTP 3',8-cyclase: CGZ69_07800.
2) (8S)-3',8-Cyclo-7,8-dihydroguanosine 5'-triphosphate => Precursor Z. (8S)-3',8-Cyclo-7,8-dihydroguanosine 5'-triphosphate + H2O <=> Precursor Z + Diphosphate (R11372, EC 4.6.1.17). Catalysed by cyclic pyranopterin monophosphate synthase: moaC (CGZ69_14680).
3) Precursor Z => Molybdopterin. Precursor Z + 2 Thiocarboxy-[sulfur-carrier protein] <=> Molybdopterin + 2 Sulfur-carrier protein (R09395, EC 2.8.1.12). Catalysed by molybdopterin synthase catalytic subunit: CGZ69_23525.
4) Molybdopterin => Adenylated molybdopterin. Reaction R09726. No gene is listed for this step.
5) Adenylated molybdopterin => Molybdoenzyme molybdenum cofactor. Adenylated molybdopterin + Molybdate <=> Molybdoenzyme molybdenum cofactor + AMP + H2O (R09735, EC 2.10.1.1). Catalysed by molybdopterin molybdotransferase: CGZ69_14685, CGZ69_18235.

Reaction sequence 18 (genes listed for only part of it):
1) Tetrahydrofolate => 5,10-Methylenetetrahydrofolate. 5,10-Methylenetetrahydrofolate + Glycine + H2O <=> Tetrahydrofolate + L-Serine (R00945, EC 2.1.2.1). Catalysed by glycine hydroxymethyltransferase: glyA (CGZ69_21730), CGZ69_24675, CGZ69_25340.
2) 5,10-Methylenetetrahydrofolate <=> 5,10-Methenyltetrahydrofolate. 5,10-Methylenetetrahydrofolate + NADP+ <=> 5,10-Methenyltetrahydrofolate + NADPH (R01220, EC 1.5.1.5). Catalysed by methylenetetrahydrofolate dehydrogenase (NADP+) / methenyltetrahydrofolate cyclohydrolase: CGZ69_21625.
3) 5,10-Methenyltetrahydrofolate <=> 10-Formyltetrahydrofolate. 5,10-Methenyltetrahydrofolate + H2O <=> 10-Formyltetrahydrofolate + H+ (R01655, EC 3.5.4.9). Catalysed by methylenetetrahydrofolate dehydrogenase (NADP+) / methenyltetrahydrofolate cyclohydrolase: CGZ69_21625.
4) 10-Formyltetrahydrofolate => Tetrahydrofolate. Reaction R00943. No gene is listed for this step.

Further reactions:
  Cobalt-sirohydrochlorin => Cobalt-factor III. Cobalt-sirohydrochlorin + S-Adenosyl-L-methionine <=> Cobalt-factor III + S-Adenosyl-L-homocysteine (R05808, EC 2.1.1.151). Catalysed by precorrin-2 C20-methyltransferase / precorrin-3B C17-methyltransferase: CGZ69_10595.
  Cobalt-precorrin 4 => Cobalt-precorrin 5A. Cobalt-precorrin 4 + S-Adenosyl-L-methionine <=> Cobalt-precorrin 5A + S-Adenosyl-L-homocysteine (R05810, EC 2.1.1.271). Catalysed by precorrin-4/cobalt-precorrin-4 C11-methyltransferase: cobM.
  Cobalt-precorrin 5B => Cobalt-precorrin 6. Cobalt-precorrin 5B + S-Adenosyl-L-methionine <=> Cobalt-precorrin 6 + S-Adenosyl-L-homocysteine (R07773, EC 2.1.1.195). Catalysed by cobalt-precorrin-5B (C1)-methyltransferase: CGZ69_10585.
  Cobalt-precorrin 6 => Cobalt-dihydro-precorrin 6. Cobalt-precorrin 6 + NADH + H+ <=> Cobalt-dihydro-precorrin 6 + NAD+ (R05812, EC 1.3.1.106). Catalysed by precorrin-6A/cobalt-precorrin-6A reductase: CGZ69_10590.
  Cobalt-dihydro-precorrin 6 => Cobalt-precorrin 7. Cobalt-dihydro-precorrin 6 + S-Adenosyl-L-methionine <=> Cobalt-precorrin 7 + S-Adenosyl-L-homocysteine + CO2 (R07774, EC 2.1.1.196). Catalysed by precorrin-6B C5,15-methyltransferase / cobalt-precorrin-6B C5,C15-methyltransferase: cbiE, CGZ69_10575.
  Cobalt-precorrin 7 => Cobalt-precorrin 8. Cobalt-precorrin 7 + S-Adenosyl-L-methionine <=> Cobalt-precorrin 8 + S-Adenosyl-L-homocysteine (R07775, EC 2.1.1.289). Catalysed by precorrin-6B C5,15-methyltransferase / cobalt-precorrin-6B C5,C15-methyltransferase: cbiE, CGZ69_10575.
  Cobyrinate => Cob(II)yrinate a,c diamide. Cobyrinate + 2 L-Glutamine + 2 ATP + 2 H2O <=> Cob(II)yrinate a,c diamide + 2 L-Glutamate + 2 ADP + 2 Orthophosphate (R05815, EC 6.3.5.11). Catalysed by cobyrinic acid a,c-diamide synthase: CGZ69_07955.
  (1R,6R)-6-Hydroxy-2-succinylcyclohexa-2,4-diene-1-carboxylate => 2-Succinylbenzoate. 2-Succinylbenzoate + H2O <=> (1R,6R)-6-Hydroxy-2-succinylcyclohexa-2,4-diene-1-carboxylate (R04031, EC 4.2.1.113). Catalysed by o-succinylbenzoate synthase: menC (CGZ69_34470).
  GTP => 2,5-Diamino-6-(5-phospho-D-ribosylamino)pyrimidin-4(3H)-one. GTP + 4 H2O <=> Formate + 2,5-Diamino-6-(5-phospho-D-ribosylamino)pyrimidin-4(3H)-one + 2 Orthophosphate (R00425, EC 3.5.4.25). Catalysed by GTP cyclohydrolase II: ribA (CGZ69_18925); 3,4-dihydroxy 2-butanone 4-phosphate synthase / GTP cyclohydrolase II: CGZ69_05655.
  2,5-Diamino-6-(5-phospho-D-ribosylamino)pyrimidin-4(3H)-one => 5-Amino-6-(5'-phosphoribosylamino)uracil. 2,5-Diamino-6-(5-phospho-D-ribosylamino)pyrimidin-4(3H)-one + H2O <=> 5-Amino-6-(5'-phosphoribosylamino)uracil + Ammonia (R03459, EC 3.5.4.26). Catalysed by diaminohydroxyphosphoribosylaminopyrimidine deaminase / 5-amino-6-(5-phosphoribosylamino)uracil reductase: ribD (CGZ69_05670), CGZ69_18935.
  5-Amino-6-(5'-phosphoribosylamino)uracil => 5-Amino-6-(5'-phospho-D-ribitylamino)uracil. 5-Amino-6-(5'-phospho-D-ribitylamino)uracil + NADP+ <=> 5-Amino-6-(5'-phosphoribosylamino)uracil + NADPH + H+ (R03458, EC 1.1.1.193). Catalysed by diaminohydroxyphosphoribosylaminopyrimidine deaminase / 5-amino-6-(5-phosphoribosylamino)uracil reductase: ribD, CGZ69_18935.
  D-Ribulose 5-phosphate => L-3,4-Dihydroxybutan-2-one 4-phosphate. D-Ribulose 5-phosphate <=> L-3,4-Dihydroxybutan-2-one 4-phosphate + Formate (R07281, EC 4.1.99.12). Catalysed by 3,4-dihydroxy 2-butanone 4-phosphate synthase / GTP cyclohydrolase II: CGZ69_05655.
  5-Amino-6-(1-D-ribitylamino)uracil + L-3,4-Dihydroxybutan-2-one 4-phosphate => 6,7-Dimethyl-8-(D-ribityl)lumazine. 5-Amino-6-(1-D-ribitylamino)uracil + L-3,4-Dihydroxybutan-2-one 4-phosphate <=> 6,7-Dimethyl-8-(D-ribityl)lumazine + 2 H2O + Orthophosphate (R04457, EC 2.5.1.78). Catalysed by 6,7-dimethyl-8-ribityllumazine synthase: CGZ69_05650.
  Riboflavin => FMN. ATP + Riboflavin <=> ADP + FMN (R00549, EC 2.7.1.26). Catalysed by riboflavin kinase / FMN adenylyltransferase: ribF (CGZ69_26555).
  FMN => FAD. ATP + FMN <=> Diphosphate + FAD (R00161, EC 2.7.7.2). Catalysed by riboflavin kinase / FMN adenylyltransferase: ribF.
  1-Deoxy-D-xylulose 5-phosphate + Iminoglycine + Thiocarboxy-[sulfur-carrier protein] => 2-[(2R,5Z)-2-Carboxy-4-methylthiazol-5(2H)-ylidene]ethyl phosphate. 1-Deoxy-D-xylulose 5-phosphate + Iminoglycine + Thiocarboxy-[sulfur-carrier protein] <=> 2-[(2R,5Z)-2-Carboxy-4-methylthiazol-5(2H)-ylidene]ethyl phosphate + Sulfur-carrier protein + 2 H2O (R10247, EC 2.8.1.10). Catalysed by thiazole synthase: CGZ69_09125.
  Aminoimidazole ribotide => 4-Amino-2-methyl-5-(phosphooxymethyl)pyrimidine. Aminoimidazole ribotide + S-Adenosyl-L-methionine <=> 4-Amino-2-methyl-5-(phosphooxymethyl)pyrimidine + 5'-Deoxyadenosine + L-Methionine + Formate + CO (R03472, EC 4.1.99.17). Catalysed by phosphomethylpyrimidine synthase: CGZ69_17695.
  4-Amino-2-methyl-5-(phosphooxymethyl)pyrimidine => 4-Amino-5-hydroxymethyl-2-methylpyrimidine diphosphate. ATP + 4-Amino-2-methyl-5-(phosphooxymethyl)pyrimidine <=> ADP + 4-Amino-5-hydroxymethyl-2-methylpyrimidine diphosphate (R04509, EC 2.7.4.7). Catalysed by hydroxymethylpyrimidine/phosphomethylpyrimidine kinase: thiD (CGZ69_25905).
  Demethylmenaquinol => Menaquinol. Demethylmenaquinol + S-Adenosyl-L-methionine <=> Menaquinol + S-Adenosyl-L-homocysteine (R09736, EC 2.1.1.163). Catalysed by demethylmenaquinone methyltransferase / 2-methoxy-6-polyprenyl-1,4-benzoquinol methylase: CGZ69_20560.
  4-Hydroxybenzoate + all-trans-Polyprenyl diphosphate => 4-Hydroxy-3-polyprenylbenzoate. all-trans-Polyprenyl diphosphate + 4-Hydroxybenzoate <=> 4-Hydroxy-3-polyprenylbenzoate + Diphosphate (R05000, EC 2.5.1.39). Catalysed by 4-hydroxybenzoate polyprenyltransferase: ubiA (CGZ69_20465).
  4-Hydroxy-3-polyprenylbenzoate => 2-Polyprenylphenol. 2-Polyprenylphenol + CO2 <=> 4-Hydroxy-3-polyprenylbenzoate (R04985, EC 4.1.1.98). Catalysed by 4-hydroxy-3-polyprenylbenzoate decarboxylase: CGZ69_20455; flavin prenyltransferase: CGZ69_20480.
  2-Methoxy-6-all-trans-polyprenyl-1,4-benzoquinol => 5-Methoxy-2-methyl-3-(all-trans-polyprenyl)benzene-1,4-diol. S-Adenosyl-L-methionine + 2-Methoxy-6-all-trans-polyprenyl-1,4-benzoquinol <=> S-Adenosyl-L-homocysteine + 5-Methoxy-2-methyl-3-(all-trans-polyprenyl)benzene-1,4-diol (R09737, EC 2.1.1.201). Catalysed by demethylmenaquinone methyltransferase / 2-methoxy-6-polyprenyl-1,4-benzoquinol methylase: CGZ69_20560.
  Glycine => Iminoglycine. Glycine + Oxygen <=> Iminoglycine + Hydrogen peroxide (R07463, EC 1.4.3.19). Catalysed by glycine oxidase: thiO (CGZ69_09115).
  D-Fructose 6-phosphate => D-Mannose 6-phosphate. D-Mannose 6-phosphate <=> D-Fructose 6-phosphate (R00772, EC 5.3.1.8). Catalysed by mannose-6-phosphate isomerase: manA (CGZ69_13630).
  D-Mannose 1-phosphate => GDP-mannose. GTP + D-Mannose 1-phosphate <=> Diphosphate + GDP-mannose (R00885, EC 2.7.7.13). Catalysed by mannose-1-phosphate guanylyltransferase: CGZ69_13700, CGZ69_25275.
  7,8-Dihydroneopterin => 6-(Hydroxymethyl)-7,8-dihydropterin. 7,8-Dihydroneopterin <=> Glycolaldehyde + 6-(Hydroxymethyl)-7,8-dihydropterin (R03504, EC 4.1.2.25). Catalysed by 7,8-dihydroneopterin aldolase/epimerase/oxygenase: folB (CGZ69_19850).
  6-(Hydroxymethyl)-7,8-dihydropterin => Dihydropteroate. 6-(Hydroxymethyl)-7,8-dihydropterin + 4-Aminobenzoate <=> Dihydropteroate + H2O (R03066, EC 2.5.1.15). Catalysed by dihydropteroate synthase: folP (CGZ69_19860).
  6-Hydroxymethyl-7,8-dihydropterin diphosphate => Dihydropteroate. 6-Hydroxymethyl-7,8-dihydropterin diphosphate + 4-Aminobenzoate <=> Diphosphate + Dihydropteroate (R03067, EC 2.5.1.15). Catalysed by dihydropteroate synthase: folP.
  Dihydropteroate => Dihydrofolate. ATP + Dihydropteroate + L-Glutamate <=> ADP + Orthophosphate + Dihydrofolate (R02237, EC 6.3.2.12, 6.3.2.17). Catalysed by dihydrofolate synthase / folylpolyglutamate synthase: CGZ69_11940.
  D-Glucose 1-phosphate => UDP-glucose. UTP + D-Glucose 1-phosphate <=> Diphosphate + UDP-glucose (R00289, EC 2.7.7.9). Catalysed by UTP--glucose-1-phosphate uridylyltransferase: galU (CGZ69_14690), galU (CGZ69_28730).
  UDP-glucose => UDP-glucuronate. UDP-glucose + H2O + 2 NAD+ <=> UDP-glucuronate + 2 NADH + 2 H+ (R00286, EC 1.1.1.22). Catalysed by UDPglucose 6-dehydrogenase: CGZ69_13775, CGZ69_26190, CGZ69_32190, CGZ69_34400.
  2-Oxo-3-hydroxy-4-phosphobutanoate <=> O-Phospho-4-hydroxy-L-threonine. O-Phospho-4-hydroxy-L-threonine + 2-Oxoglutarate <=> 2-Oxo-3-hydroxy-4-phosphobutanoate + L-Glutamate (R05085, EC 2.6.1.52). Catalysed by phosphoserine aminotransferase: CGZ69_15775.
  Pyridoxine phosphate => Pyridoxal phosphate. Pyridoxine phosphate + Oxygen <=> Hydrogen peroxide + Pyridoxal phosphate (R00278, EC 1.4.3.5). Catalysed by pyridoxamine 5'-phosphate oxidase: CGZ69_15515, pdxH (CGZ69_15685).
  (2S)-2-Phospholactate => (2S)-Lactyl-2-diphospho-5'-guanosine. (2S)-2-Phospholactate + GTP <=> (2S)-Lactyl-2-diphospho-5'-guanosine + Diphosphate (R09397, EC 2.7.7.68). Catalysed by 2-phospho-L-lactate/phosphoenolpyruvate guanylyltransferase: cofC (CGZ69_25870).
  (2S)-Lactyl-2-diphospho-5'-guanosine + 7,8-Didemethyl-8-hydroxy-5-deazariboflavin => Coenzyme F420-0. 7,8-Didemethyl-8-hydroxy-5-deazariboflavin + (2S)-Lactyl-2-diphospho-5'-guanosine <=> Coenzyme F420-0 + GMP (R09398, EC 2.7.8.28). Catalysed by LPPG:FO 2-phospho-L-lactate transferase: CGZ69_13685.
  3-Aminopropanal => beta-Alanine. 3-Aminopropanal + NAD+ + H2O <=> beta-Alanine + NADH + H+ (R00904, EC 1.2.1.3). Catalysed by aldehyde dehydrogenase (NAD+): CGZ69_10460, CGZ69_19755, CGZ69_22150, CGZ69_34025.
  8-Amino-7-(carboxyamino)nonanoate => Dethiobiotin. 8-Amino-7-(carboxyamino)nonanoate + ATP <=> Dethiobiotin + ADP + Orthophosphate (R12934, EC 6.3.3.3). Catalysed by dethiobiotin synthetase: CGZ69_04890.
  L-Glutamate => gamma-L-Glutamyl-L-cysteine. ATP + L-Glutamate + L-Cysteine <=> ADP + Orthophosphate + gamma-L-Glutamyl-L-cysteine (R00894, EC 6.3.2.2). Catalysed by glutamate---cysteine ligase: egtA (CGZ69_32695).
  D-Ribose 5-phosphate + D-Glyceraldehyde 3-phosphate + L-Glutamine => Pyridoxal phosphate. D-Ribose 5-phosphate + D-Glyceraldehyde 3-phosphate + L-Glutamine <=> Pyridoxal phosphate + L-Glutamate + 3 H2O + Orthophosphate (R10089, EC 4.3.3.6). Catalysed by pyridoxal 5'-phosphate synthase pdxS subunit: CGZ69_06085; pyridoxal 5'-phosphate synthase pdxT subunit: pdxT (CGZ69_06080).
  7,8-Dihydroneopterin 3'-triphosphate => 7,8-Dihydroneopterin. 7,8-Dihydroneopterin 3'-triphosphate + 3 H2O <=> 7,8-Dihydroneopterin + 3 Orthophosphate (R04620, EC 3.1.3.1). Catalysed by alkaline phosphatase D: CGZ69_04995, CGZ69_08895, CGZ69_09795, CGZ69_23825, CGZ69_32955.
  Chorismate => 4-Amino-4-deoxychorismate. Chorismate + L-Glutamine <=> 4-Amino-4-deoxychorismate + L-Glutamate (R01716, EC 2.6.1.85). Catalysed by para-aminobenzoate synthetase component II: CGZ69_18060; para-aminobenzoate synthetase component I: CGZ69_06200.
  Phylloquinone => Phylloquinol. Phylloquinone + NADH + H+ <=> Phylloquinol + NAD+ (R03816, EC 1.6.5.2). Catalysed by NAD(P)H dehydrogenase (quinone): CGZ69_21910; NAD(P)H dehydrogenase (quinone): CGZ69_13880.
  Heme => Heme O. Heme + H2O + trans,trans-Farnesyl diphosphate <=> Heme O + Diphosphate (R07411, EC 2.5.1.141). Catalysed by heme o synthase: CGZ69_08195.
  Heme O => Heme A. Heme O + H2O + 2 Acceptor <=> Heme A + 2 Reduced acceptor (R07412, EC 1.17.99.9). Catalysed by heme a synthase: CGZ69_08180.
  GTP => 7,8-Dihydroneopterin 3'-triphosphate. GTP + H2O <=> 7,8-Dihydroneopterin 3'-triphosphate + Formate (R00424, EC 3.5.4.16). Catalysed by GTP cyclohydrolase IA: CGZ69_01155, folE (CGZ69_19830), CGZ69_32265.
  Menaquinone => Menaquinol. Menaquinone + H+ + NADH <=> Menaquinol + NAD+ (R02964, EC 1.6.5.2). Catalysed by NAD(P)H dehydrogenase (quinone): CGZ69_21910; NAD(P)H dehydrogenase (quinone): CGZ69_13880.
  NAD+ => NADP+. ATP + NAD+ <=> ADP + NADP+ (R00104, EC 2.7.1.23). Catalysed by NAD+ kinase: CGZ69_07570.
  Tetrahydrofolate <=> THF-L-glutamate. ATP + Tetrahydrofolate + L-Glutamate <=> ADP + Orthophosphate + THF-L-glutamate (R00942, EC 6.3.2.17). Catalysed by dihydrofolate synthase / folylpolyglutamate synthase: CGZ69_11940.
  4-Amino-5-hydroxymethyl-2-methylpyrimidine => 4-Amino-2-methyl-5-(phosphooxymethyl)pyrimidine. ATP + 4-Amino-5-hydroxymethyl-2-methylpyrimidine <=> ADP + 4-Amino-2-methyl-5-(phosphooxymethyl)pyrimidine (R03471, EC 2.7.1.49). Catalysed by hydroxymethylpyrimidine/phosphomethylpyrimidine kinase: thiD.
  Enzyme N6-(dihydrolipoyl)lysine <=> Enzyme N6-(lipoyl)lysine. Enzyme N6-(dihydrolipoyl)lysine + NAD+ <=> Enzyme N6-(lipoyl)lysine + NADH + H+ (R07618, EC 1.8.1.4). Catalysed by dihydrolipoyl dehydrogenase: lpdA (CGZ69_09445), lpdA (CGZ69_32300).
  L-Methionine => S-Adenosyl-L-methionine. Orthophosphate + Diphosphate + S-Adenosyl-L-methionine <=> ATP + L-Methionine + H2O (R00177, EC 2.5.1.6). Catalysed by S-adenosylmethionine synthetase: CGZ69_04610, CGZ69_05840.
  Nicotinamide => Nicotinate. Nicotinamide + H2O <=> Nicotinate + Ammonia (R01268, EC 3.5.1.19). Catalysed by nicotinamidase/pyrazinamidase: CGZ69_13130.
  Nicotinate => Nicotinate D-ribonucleotide. Nicotinate D-ribonucleotide + Diphosphate + ADP + Orthophosphate <=> Nicotinate + 5-Phospho-alpha-D-ribose 1-diphosphate + ATP + H2O + H+ (R01724, EC 6.3.4.21). Catalysed by nicotinate phosphoribosyltransferase: CGZ69_13125.
  Cob(I)alamin => Cobamide coenzyme. ATP + Cob(I)alamin <=> Triphosphate + Cobamide coenzyme (R01492, EC 2.5.1.17). Catalysed by cob(I)alamin adenosyltransferase: CGZ69_24755; cob(I)alamin adenosyltransferase: cobO.
  3-(4-Hydroxyphenyl)pyruvate => Homogentisate. 3-(4-Hydroxyphenyl)pyruvate + Oxygen <=> Homogentisate + CO2 (R02521, EC 1.13.11.27). Catalysed by 4-hydroxyphenylpyruvate dioxygenase: hppD (CGZ69_13175).
  L-Cysteine => [Enzyme]-S-sulfanylcysteine. [Enzyme]-cysteine + L-Cysteine <=> [Enzyme]-S-sulfanylcysteine + L-Alanine (R07460, EC 2.8.1.7). Catalysed by cysteine desulfurase: CGZ69_09345, CGZ69_25430.
  THF-polyglutamate <=> THF-polyglutamate. ATP + THF-polyglutamate(n) + L-Glutamate <=> ADP + Orthophosphate + THF-polyglutamate(n+1) (R04241, EC 6.3.2.17). Catalysed by dihydrofolate synthase / folylpolyglutamate synthase: CGZ69_11940.

Other genes on the map:
  folK (CGZ69_19845): 2-amino-4-hydroxy-6-hydroxymethyldihydropteridine diphosphokinase [K00950; EC 2.7.6.3]

Name of this pathway: Biosynthesis of cofactors - Streptomyces peucetius subsp. caesius
KEGG pathway speu01240

Modules complete in this genome:
  Adenine ribonucleotide biosynthesis, IMP => ADP,ATP (M00049)
  Pyrimidine ribonucleotide biosynthesis, UMP => UDP/UTP,CDP/CTP (M00052)
  NAD biosynthesis, aspartate => quinolinate => NAD (M00115)
  Coenzyme A biosynthesis, pantothenate => CoA (M00120)
  Heme biosynthesis, plants and bacteria, glutamate => heme (M00121)
  Cobalamin biosynthesis, cobyrinate a,c-diamide => cobalamin (M00122)
  Biotin biosynthesis, pimeloyl-ACP/CoA => biotin (M00123)
  Siroheme biosynthesis, glutamyl-tRNA => siroheme (M00846)
  Lipoic acid biosynthesis, plants and bacteria, octanoyl-ACP => dihydrolipoyl-E2/H (M00881)
  Heme biosynthesis, bacteria, glutamyl-tRNA => coproporphyrin III => heme (M00926)
  Pyridoxal phosphate biosynthesis, R5P + glyceraldehyde-3P + glutamine => pyridoxal-P (M00916)
  Menaquinone biosynthesis, futalosine pathway (M00930)
